De Novo Triacylglycerol Biosynthesis TG(a-25:0/a-17:0/a-17:0) (SMP0103517, PW104557)

Organism: Mus musculus
Category: Metabolic
Propagated by homology from PW040089

Steps:
1. NADH + Dihydroxyacetone phosphate + Hydrogen Ion => NAD + Glycerol 3-phosphate; catalysed by Glycerol-3-phosphate dehydrogenase [NAD(+)], cytoplasmic (Gpd1)
2. Anteisopentacosanoyl-CoA + Glycerol 3-phosphate => Coenzyme A + LPA(a-25:0/0:0); catalysed by Glycerol-3-phosphate acyltransferase 1, mitochondrial (Gpam)
3. Transport: LPA(a-25:0/0:0) [Mitochondrial Outer Membrane] => LPA(a-25:0/0:0) [Endoplasmic Reticulum Membrane]
4. LPA(a-25:0/0:0) + Anteisoheptadecanoyl-CoA => Coenzyme A + PA(a-25:0/a-17:0); catalysed by 1-acyl-sn-glycerol-3-phosphate acyltransferase beta (Agpat2)
5. PA(a-25:0/a-17:0) + Water => DG(a-25:0/a-17:0/0:0) + Phosphate; catalysed by Phosphatidate phosphatase LPIN1 (Lpin1)
6. DG(a-25:0/a-17:0/0:0) + Anteisoheptadecanoyl-CoA => Coenzyme A + TG(a-25:0/a-17:0/a-17:0); catalysed by Diacylglycerol O-acyltransferase 1 (Dgat1)

Linked pathways:
Glycolysis via Dihydroxyacetone phosphate

Proteins:
Diacylglycerol O-acyltransferase 1 (Dgat1, Q9Z2A7); Glycerol-3-phosphate acyltransferase 1, mitochondrial (Gpam, Q61586); Phosphatidate phosphatase LPIN1 (Lpin1, Q91ZP3); 1-acyl-sn-glycerol-3-phosphate acyltransferase beta (Agpat2, Q8K3K7); Glycerol-3-phosphate dehydrogenase [NAD(+)], cytoplasmic (Gpd1, P13707)

Metabolites:
Anteisoheptadecanoyl-CoA; Anteisopentacosanoyl-CoA; Coenzyme A; DG(a-25:0/a-17:0/0:0); Dihydroxyacetone phosphate; Glycerol 3-phosphate; Hydrogen Ion; LPA(a-25:0/0:0); NAD; NADH; PA(a-25:0/a-17:0); Phosphate; TG(a-25:0/a-17:0/a-17:0); Water

Summary:
A triglyceride (TG, triacylglycerol, TAG, or triacylglyceride) is an ester derived from glycerol and three fatty acids. Triglycerides are the main constituents of body fat in humans and other animals, as well as vegetable fat. They are also present in the blood to enable the bidirectional transference of adipose fat and blood glucose from the liver, and are a major component of human skin oils (Wikipedia). De novo biosynthesis of triglycerides is also known as the phosphatidic acid pathway, and it is mainly associated with the liver and adipose tissue. All membrane-localized enzymes are coloured dark green in the image. First, dihydroxyacetone phosphate (or glycerone phosphate) from glycolysis is used by the cytosolic enzyme glycerol-3-phosphate dehydrogenase [NAD(+)] to synthesize sn-glycerol 3-phosphate. Second, the mitochondrial outer membrane enzyme glycerol-3-phosphate acyltransferase esterifies an acyl-group to the sn-1 position of sn-glycerol 3-phosphate to form 1-acyl-sn-glycerol 3-phosphate (lysophosphatidic acid or LPA). The next three steps are localized to the endoplasmic reticulum membrane. The enzyme 1-acyl-sn-glycerol-3-phosphate acyltransferase converts LPA into phosphatidic acid (1,2-diacyl-sn-glycerol 3-phosphate) by esterifying an acyl-group to the sn-2 position of the glycerol backbone. Next, magnesium-dependent phosphatidate phosphatase catalyzes the conversion of phosphatidic acid into diacylglycerol. Last, the enzyme diacylglycerol O-acyltransferase synthesizes triacylglycerol from diacylglycerol and a fatty acyl-CoA.

References:
PMID 8944226